One subsystem of Lactobacillus plantarum strain HFC8 (Tjmoutinho/Lactobacillus), a genome-scale metabolic model of Lactiplantibacillus plantarum: 9 reactions and 12 genes.
The model file names no subsystems; reactions are grouped by the subsystem or pathway that their identifiers have in BiGG, VMH, KEGG or MetaCyc, so a group may be only a fragment of its pathway.

1. ATP:(R)-mevalonate 5-phosphotransferase, EC 2.7.1.36
   ATP + Mevalonic acid <-> ADP + H+ + 5-phosphomevalonate  (cytosol)
   Genes: 1590_._154_._peg_._265 or 1590_._154_._peg_._2002

2. ATP:(R)-5-phosphomevalonate phosphotransferase, EC 2.7.4.2
   ATP + H+ + 5-phosphomevalonate <-> ADP + 5-diphosphomevalonate  (cytosol)
   Genes: 1590_._154_._peg_._263

3. ATP:(R)-5-diphosphomevalonate carboxy-lyase (adding ATP; isopentenyl-diphosphate-forming), EC 4.1.1.33
   ATP + 5-diphosphomevalonate -> ADP + Phosphate + CO2 + Isopentenyldiphosphate  (cytosol)
   Genes: 1590_._154_._peg_._264

4. trans,trans-Farnesyl-diphosphate:isopentenyl-diphosphate farnesyltranstransferase, EC 2.5.1.29
   Isopentenyldiphosphate + Farnesyldiphosphate -> PPi + H+ + Geranylgeranyl diphosphate  (cytosol)
   Genes: (1590_._154_._peg_._2724 or 1590_._154_._peg_._2725 or 1590_._154_._peg_._2784) or 1590_._154_._peg_._2726

5. Isopentenyl-diphosphate delta3-delta2-isomerase, EC 5.3.3.2
   Isopentenyldiphosphate <-> DMAPP  (cytosol)
   Genes: 1590_._154_._peg_._262

6. Dimethylallyl-diphosphate:isopentenyl-diphosphate, EC 2.5.1.1
   Isopentenyldiphosphate + DMAPP -> PPi + H+ + Geranyldiphosphate  (cytosol)
   Genes: 1590_._154_._peg_._144

7. Geranyl-diphosphate:isopentenyl-diphosphate geranyltrans-transferase, EC 2.5.1.10
   Isopentenyldiphosphate + Geranyldiphosphate -> PPi + H+ + Farnesyldiphosphate  (cytosol)
   Genes: 1590_._154_._peg_._144 or 1590_._154_._peg_._144

8. Undecaprenyl diphosphate synthase, EC 2.5.1.31
   8 Isopentenyldiphosphate + Farnesyldiphosphate <-> 8 PPi + 8 H+ + Bactoprenyl diphosphate  (cytosol)
   Genes: 1590_._154_._peg_._542

9. (R)-Mevalonate:NAD+ oxidoreductase (CoA-acetylating), EC 1.1.1.88
   2 NAD + CoA + Mevalonic acid <-> 2 NADH + 2 H+ + HMG-CoA  (cytosol)
   Genes: 1590_._154_._peg_._2240

Genes: 1590_._154_._peg_._2724, 1590_._154_._peg_._2725, 1590_._154_._peg_._2784, 1590_._154_._peg_._2726, 1590_._154_._peg_._262, 1590_._154_._peg_._264, 1590_._154_._peg_._265, 1590_._154_._peg_._2002, 1590_._154_._peg_._2240, 1590_._154_._peg_._144, 1590_._154_._peg_._263, 1590_._154_._peg_._542

Subsystem: Terpenoid backbone biosynthesis